Aminosugar metabolism in Acinetobacter junii SH205
Subsystem of AGORA2 Acinetobacter junii SH205, a genome-scale metabolic model of Acinetobacter junii SH205, version 2.01. It holds 7 reactions and 8 genes.

1. Glutamine-Fructose-6-Phosphate Transaminase, EC 2.6.1.16
   D-Fructose 6-phosphate + L-glutamine => D-Glucosamine 6-phosphate + L-glutamate  (cytosol)
   Genes: 575587.3.1928.peg
   MetaNetX MNXR100107

2. UDP-N-Acetylglucosamine Diphosphorylase, EC 2.7.7.23
   N-Acetyl-D-glucosamine 1-phosphate + proton + UTP => Diphosphate + UDP-N-acetyl-alpha-D-glucosamine(2-)  (cytosol)
   Genes: 575587.3.1927_5_4.peg
   MetaNetX MNXR105033

3. UDP-N-acetylglucosamine 2-epimerase, EC 5.1.3.14
   UDP-N-acetyl-alpha-D-glucosamine(2-) <=> UDP-N-acetyl-D-mannosamine  (cytosol)
   Genes: 575587.3.peg.2857
   MetaNetX MNXR55976

4. UDP-N-acetyl-D-glucosamine 2-epimerase (Hydrolysis), EC 3.2.1.183, 5.1.3.14, 5.1.3.7
   Water + UDP-N-acetyl-alpha-D-glucosamine(2-) <=> N-acetyl-D-mannosamine + proton + UDP  (cytosol)
   Genes: 575587.3.peg.2857
   KEGG R00414; MetaNetX MNXR105025

5. UDP-N-Acetylglucosamine 4-Epimerase, EC 5.1.3.7
   UDP-N-acetyl-alpha-D-glucosamine(2-) <=> UDP-N-acetyl-D-galactosamine(2-)  (cytosol)
   Genes: 575587.3.peg.1635 or 575587.3.peg.2887 or 575587.3.peg.961
   MetaNetX MNXR55978

6. UDP-N-acetylglucosamine acyltransferase, EC 2.3.1.129
   (R)-3-Hydroxytetradecanoyl-[acyl-carrier protein] + UDP-N-acetyl-alpha-D-glucosamine(2-) <=> acyl carrier protein + UDP-3-O-(3-hydroxytetradecanoyl)-N-acetylglucosamine  (cytosol)
   Genes: 575587.3.peg.939
   MetaNetX MNXR38095

7. UDP-N-acetylglucosamine 1-carboxyvinyltransferase (EC 2.5.1.7)
   Phosphoenolpyruvate + UDP-N-acetyl-alpha-D-glucosamine(2-) <=> hydrogenphosphate + UDP-N-acetyl-3-O-(1-carboxyvinyl)-D-glucosamine  (cytosol)
   Genes: 575587.3.peg.1771
   MetaNetX MNXR55980

Genes: 575587.3.1928.peg, 575587.3.peg.2857, 575587.3.peg.1635, 575587.3.peg.2887, 575587.3.peg.961, 575587.3.peg.939, 575587.3.peg.1771, 575587.3.1927_5_4.peg